Thiamine metabolism in Homo sapiens
Subsystem of blankName (saracardoso/Metabolic_Models), a genome-scale metabolic model of Homo sapiens. It holds 6 reactions and 3 genes.

1. MAR08744
   H2O + thiamin-PP -> H+ + Pi + thiamin-P  (mitochondria)
   Genes: NTPCR
   KEGG R00615; MetaNetX MNXR104756

2. MAR04204, EC 2.7.6.2
   ATP + thiamin -> AMP + H+ + thiamin-PP  (cytosol)
   Genes: TPK1
   Rhea 11577, 11576; KEGG R00619; MetaNetX MNXR104886

3. MAR04206, EC 2.7.6.2
   ATP + thiamin-PP -> ADP + thiamin-PPP  (cytosol)
   Genes: TPK1
   Rhea 11241, 11240; KEGG R00616; MetaNetX MNXR104888

4. MAR04207, EC 3.6.1.28
   H2O + thiamin-PPP -> H+ + Pi + thiamin-PP  (cytosol)
   Genes: THTPA
   Rhea 11745, 11744; KEGG R00618; MetaNetX MNXR104825 Closed in the default model.

5. MAR04208, EC 3.6.1.15
   H2O + thiamin-PP -> H+ + Pi + thiamin-P  (cytosol)
   Genes: NTPCR
   KEGG R00615; MetaNetX MNXR104756

6. MAR08748
   H2O + thiamin-P -> Pi + thiamin  (cytosol)
   KEGG R02135; MetaNetX MNXR104823 Closed in the default model.

Genes: TPK1, THTPA, NTPCR